Pathway: Citrate cycle (TCA cycle) - Bacillus anthracis Ames Ancestor
KEGG pathway bar00020
Organism: Bacillus anthracis Ames Ancestor (Prokaryotes > Bacteria > Bacilli > Bacillus)
Genes are placed on KEGG's reference pathway by orthology. The organism may not use every step.
Class: Metabolism > Carbohydrate metabolism

The citrate cycle (TCA cycle, Krebs cycle) is an important aerobic pathway for the final steps of the oxidation of carbohydrates and fatty acids. The cycle starts with acetyl-CoA, the activated form of acetate, derived from glycolysis and pyruvate oxidation for carbohydrates and from beta oxidation of fatty acids. The two-carbon acetyl group in acetyl-CoA is transferred to the four-carbon compound of oxaloacetate to form the six-carbon compound of citrate. In a series of reactions two carbons in citrate are oxidized to CO2 and the reaction pathway supplies NADH for use in the oxidative phosphorylation and other metabolic processes. The pathway also supplies important precursor metabolites including 2-oxoglutarate. At the end of the cycle the remaining four-carbon part is transformed back to oxaloacetate. According to the genome sequence data, many organisms seem to lack genes for the full cycle, but contain genes for specific segments.

## Citrate cycle (TCA cycle, Krebs cycle) (module M00009, complete in this genome)
Step 1: Acetyl-CoA + Oxaloacetate <=> Citrate. Citrate + CoA <=> Acetyl-CoA + H2O + Oxaloacetate (R00351, EC 2.3.3.1, 2.3.3.5). Catalysed by citrate synthase: mmgD (GBAA_2348), citZ (GBAA_4839).
Step 2: Citrate <=> Isocitrate. Citrate <=> cis-Aconitate + H2O (R01325, EC 4.2.1.3). Catalysed by aconitate hydratase: acnA (GBAA_3677). Then: Isocitrate <=> cis-Aconitate + H2O (R01900, EC 4.2.1.3). Catalysed by aconitate hydratase: acnA. Alternatively: Citrate <=> Isocitrate (R01324, EC 4.2.1.3). Catalysed by aconitate hydratase: acnA.
Step 3: Isocitrate => 2-Oxoglutarate. Isocitrate + NADP+ <=> Oxalosuccinate + NADPH + H+ (R01899, EC 1.1.1.42). Catalysed by isocitrate dehydrogenase: citC (GBAA_4838). Then: Oxalosuccinate <=> 2-Oxoglutarate + CO2 (R00268, EC 1.1.1.42). Catalysed by isocitrate dehydrogenase: citC. Alternatively: Isocitrate + NADP+ <=> 2-Oxoglutarate + CO2 + NADPH + H+ (R00267, EC 1.1.1.42). Catalysed by isocitrate dehydrogenase: citC.
Step 4: 2-Oxoglutarate + Enzyme N6-(lipoyl)lysine => [Dihydrolipoyllysine-residue succinyltransferase] S-succinyldihydrolipoyllysine. 2-Oxoglutarate + Thiamin diphosphate <=> 3-Carboxy-1-hydroxypropyl-ThPP + CO2 (R00621, EC 1.2.4.2). Catalysed by 2-oxoglutarate dehydrogenase E1 component: odhA (GBAA_1270). Then: 3-Carboxy-1-hydroxypropyl-ThPP + Enzyme N6-(lipoyl)lysine <=> [Dihydrolipoyllysine-residue succinyltransferase] S-succinyldihydrolipoyllysine + Thiamin diphosphate (R03316, EC 1.2.4.2). Catalysed by 2-oxoglutarate dehydrogenase E1 component: odhA. Alternatively: 2-Oxoglutarate + Enzyme N6-(lipoyl)lysine <=> [Dihydrolipoyllysine-residue succinyltransferase] S-succinyldihydrolipoyllysine + CO2 (R01700, EC 1.2.4.2). Catalysed by 2-oxoglutarate dehydrogenase E1 component: odhA.
Step 5: [Dihydrolipoyllysine-residue succinyltransferase] S-succinyldihydrolipoyllysine <=> Succinyl-CoA + Enzyme N6-(dihydrolipoyl)lysine. Succinyl-CoA + Enzyme N6-(dihydrolipoyl)lysine <=> CoA + [Dihydrolipoyllysine-residue succinyltransferase] S-succinyldihydrolipoyllysine (R02570, EC 2.3.1.61). Catalysed by 2-oxoglutarate dehydrogenase E2 component (dihydrolipoamide succinyltransferase): odhB (GBAA_1269).
Step 6: Enzyme N6-(dihydrolipoyl)lysine <=> Enzyme N6-(lipoyl)lysine. Enzyme N6-(dihydrolipoyl)lysine + NAD+ <=> Enzyme N6-(lipoyl)lysine + NADH + H+ (R07618, EC 1.8.1.4). Catalysed by dihydrolipoyl dehydrogenase: acoL (GBAA_2773), pdhD (GBAA_4181), bfmbC (GBAA_4385).
Alternative to steps 4-5: 2-Oxoglutarate <=> Succinyl-CoA. 2 Reduced ferredoxin + Succinyl-CoA + CO2 + 2 H+ <=> 2 Oxidized ferredoxin + 2-Oxoglutarate + CoA (R01197, EC 1.2.7.11, 1.2.7.3). Catalysed by 2-oxoglutarate/2-oxoacid ferredoxin oxidoreductase subunit alpha: GBAA_3910; 2-oxoglutarate/2-oxoacid ferredoxin oxidoreductase subunit beta: GBAA_3909.
Step 7: Succinyl-CoA <=> Succinate. ATP + Succinate + CoA <=> ADP + Orthophosphate + Succinyl-CoA (R00405, EC 6.2.1.5). Catalysed by succinyl-CoA synthetase alpha subunit: sucD (GBAA_3973); succinyl-CoA synthetase beta subunit: sucC (GBAA_3974). Alternatively: Succinyl-CoA + Acetate <=> Acetyl-CoA + Succinate (R10343, EC 2.8.3.18). Catalysed by succinyl-CoA:acetate CoA-transferase: GBAA_1862.
Step 8: Succinate <=> Fumarate. Quinone + Succinate <=> Hydroquinone + Fumarate (R02164, EC 1.3.5.1). Catalysed by succinate dehydrogenase flavoprotein subunit: sdhA (GBAA_4754); succinate dehydrogenase iron-sulfur subunit: sdhB (GBAA_4753); succinate dehydrogenase cytochrome b subunit: sdhC (GBAA_4755).
Step 9: Fumarate <=> (S)-Malate. (S)-Malate <=> Fumarate + H2O (R01082, EC 4.2.1.2). Catalysed by fumarate hydratase, class I: fumA (GBAA_0423); fumarate hydratase, class II: fumC (GBAA_1767).
Step 10: (S)-Malate => Oxaloacetate. (S)-Malate + NAD+ <=> Oxaloacetate + NADH + H+ (R00342, EC 1.1.1.37). Catalysed by malate dehydrogenase: mdh (GBAA_4837). Alternatively: (S)-Malate + Quinone <=> Oxaloacetate + Hydroquinone (R00361, EC 1.1.5.4). Catalysed by malate dehydrogenase (quinone): mqo (GBAA_2974).

## Pyruvate oxidation, pyruvate => acetyl-CoA (module M00307, complete in this genome)
Step 1: Pyruvate + Thiamin diphosphate => 2-(alpha-Hydroxyethyl)thiamine diphosphate. Pyruvate + Thiamin diphosphate <=> 2-(alpha-Hydroxyethyl)thiamine diphosphate + CO2 (R00014, EC 1.2.4.1). Catalysed by pyruvate dehydrogenase E1 component subunit alpha: pdhA (GBAA_4184); pyruvate dehydrogenase E1 component subunit beta: pdhB (GBAA_4183).
Step 2: 2-(alpha-Hydroxyethyl)thiamine diphosphate + Enzyme N6-(lipoyl)lysine <=> [Dihydrolipoyllysine-residue acetyltransferase] S-acetyldihydrolipoyllysine + Thiamin diphosphate (R03270, EC 1.2.4.1). Catalysed by pyruvate dehydrogenase E1 component subunit alpha: pdhA; pyruvate dehydrogenase E1 component subunit beta: pdhB.
Step 3: [Dihydrolipoyllysine-residue acetyltransferase] S-acetyldihydrolipoyllysine <=> Acetyl-CoA + Enzyme N6-(dihydrolipoyl)lysine. Acetyl-CoA + Enzyme N6-(dihydrolipoyl)lysine <=> CoA + [Dihydrolipoyllysine-residue acetyltransferase] S-acetyldihydrolipoyllysine (R02569, EC 2.3.1.12). Catalysed by pyruvate dehydrogenase E2 component (dihydrolipoyllysine-residue acetyltransferase): acoC (GBAA_2774), pdhC (GBAA_4182).
Alternative to steps 1-3: Pyruvate => Acetyl-CoA. Pyruvate + CoA + NAD+ <=> Acetyl-CoA + CO2 + NADH + H+ (R00209, EC 1.2.1.104). Catalysed by pyruvate dehydrogenase E1 component subunit alpha: pdhA; pyruvate dehydrogenase E1 component subunit beta: pdhB; dihydrolipoyl dehydrogenase: acoL, pdhD, bfmbC; pyruvate dehydrogenase E2 component (dihydrolipoyllysine-residue acetyltransferase): acoC, pdhC. Alternatively: 2 Reduced ferredoxin + Acetyl-CoA + CO2 + 2 H+ <=> 2 Oxidized ferredoxin + Pyruvate + CoA (R01196, EC 1.2.7.11). Catalysed by 2-oxoglutarate/2-oxoacid ferredoxin oxidoreductase subunit alpha: GBAA_3910; 2-oxoglutarate/2-oxoacid ferredoxin oxidoreductase subunit beta: GBAA_3909.
Step 4: Enzyme N6-(dihydrolipoyl)lysine <=> Enzyme N6-(lipoyl)lysine. Reaction R07618 (acoL, pdhD, bfmbC), as in step 6 of module M00009.

## Further reactions
Oxaloacetate => Phosphoenolpyruvate. ATP + Oxaloacetate <=> ADP + Phosphoenolpyruvate + CO2 (R00341, EC 4.1.1.49). Catalysed by phosphoenolpyruvate carboxykinase (ATP): pckA (GBAA_5019).
Pyruvate => Oxaloacetate. ATP + Pyruvate + HCO3- <=> ADP + Orthophosphate + Oxaloacetate (R00344, EC 6.4.1.1). Catalysed by pyruvate carboxylase: pyc (GBAA_4157).

## Compounds on the reference map, across all species
Pyruvate; Acetyl-CoA; 2-Oxoglutarate; Oxaloacetate; Succinate; Thiamin diphosphate; Phosphoenolpyruvate; Succinyl-CoA; Fumarate; (S)-Malate; Citrate; Isocitrate; cis-Aconitate; 2-(alpha-Hydroxyethyl)thiamine diphosphate; Oxalosuccinate; 3-Carboxy-1-hydroxypropyl-ThPP; Enzyme N6-(lipoyl)lysine; Enzyme N6-(dihydrolipoyl)lysine; [Dihydrolipoyllysine-residue succinyltransferase] S-succinyldihydrolipoyllysine; [Dihydrolipoyllysine-residue acetyltransferase] S-acetyldihydrolipoyllysine

## Modules complete in this genome
Citrate cycle, first carbon oxidation, oxaloacetate => 2-oxoglutarate (M00010)
Citrate cycle, second carbon oxidation, 2-oxoglutarate => oxaloacetate (M00011)
Gluconeogenesis, oxaloacetate => fructose-6P (M00003)
Citrate cycle (TCA cycle, Krebs cycle) (M00009)
Pyruvate oxidation, pyruvate => acetyl-CoA (M00307)
Methylcitrate cycle (M00982)

## Related pathways
Glycolysis / Gluconeogenesis; Ascorbate and aldarate metabolism; Fatty acid biosynthesis; Fatty acid degradation; Oxidative phosphorylation; Arginine biosynthesis; Alanine, aspartate and glutamate metabolism; Valine, leucine and isoleucine degradation; Tyrosine metabolism; D-Amino acid metabolism; Glyoxylate and dicarboxylate metabolism
